AGORA2 Salmonella enterica subsp enterica serovar Enteritidis str 08 0627: Glycerophospholipid metabolism (part 1 of 2)
Organism: Salmonella enterica subsp enterica serovar Enteritidis str 08 0627
189 reactions and 26 genes.

- 14-methyl-hexa-decanoyl-ACP + CoA ⇌ acyl carrier protein + fa12coa,Anteiso-C17:0 CoA Anteisoheptadecanoyl-CoA in the cytosol. 14-methyl-hexa-decanoyl-ACP[acyl-carrier-protein] transferase (EC 2.3.1.180), encoded by YS7_RS0102535.
- 2-methylbutanoyl-CoA(4-) + acyl carrier protein ⇌ 2-methylbutanoyl-ACP,2-methylbutyryl-ACP + CoA in the cytosol. 2-methylbutanoyl-CoA[acyl-carrier-protein] transferase (EC 2.3.1.180), encoded by YS7_RS0102535.
- 12-methyl-tetra-decanoyl-ACP + CoA ⇌ acyl carrier protein + fa4coa,Anteiso-C15:0 CoA Anteisopentadecanoyl-CoA in the cytosol. 12-methyl-tetra-decanoyl-ACP[acyl-carrier-protein] transferase (EC 2.3.1.180), encoded by YS7_RS0102535.
- acyl carrier protein + isobutyryl-CoA(4-) ⇌ 2-methylpropionyl-ACP,isobutyryl-ACP + CoA in the cytosol. 2-methylpropionyl-CoA[acyl-carrier-protein] transferase (EC 2.3.1.180), encoded by YS7_RS0102535.
- 14-methyl-pentadecanoyl-ACP + CoA ⇌ acyl carrier protein + fa6coa,Iso-C16:0 CoA Isohexadecanoyl-CoA in the cytosol. 14-methyl-pentadecanoyl-ACP[acyl-carrier-protein] transferase (EC 2.3.1.180), encoded by YS7_RS0102535.
- 15-methyl-hexa-decanoyl-ACP + CoA ⇌ acyl carrier protein + fa11coa, Iso-C17:0 CoA Isoheptadecanoyl-CoA in the cytosol. 15-methyl-hexa-decanoyl-ACP[acyl-carrier-protein] transferase (EC 2.3.1.180), encoded by YS7_RS0102535.
- 13-methyl-tetra-decanoyl-ACP + CoA ⇌ acyl carrier protein + fa3coa,Iso-C15:0 CoA Isopentadecanoyl-CoA in the cytosol. 13-methyl-tetra-decanoyl-ACP[acyl-carrier-protein] transferase (EC 2.3.1.180), encoded by YS7_RS0102535.
- 12-methyl-tridecanoyl-ACP + CoA ⇌ acyl carrier protein + fa1coa,Iso-C14:0 CoA Isotetradecanoyl-CoA in the cytosol. 12-methyl-tridecanoyl-ACP[acyl-carrier-protein] transferase (EC 2.3.1.180), encoded by YS7_RS0102535.
- acyl carrier protein + Isovaleryl-CoA ⇌ 3-methylbutanoyl-ACP,isovaleryl-ACP + CoA in the cytosol. 3-methylbutanoyl-CoA[acyl-carrier-protein] transferase (EC 2.3.1.180), encoded by YS7_RS0102535.
- CoA + Palmitoyl-ACP (n-C16:0ACP) ⇌ acyl carrier protein + Palmitoyl-CoA (n-C16:0CoA) in the cytosol. hexadecanoyl-ACP[acyl-carrier-protein] transferase (EC 2.3.1.180), encoded by YS7_RS0102535.
- CoA + Octadecanoyl-ACP (n-C18:0ACP) ⇌ acyl carrier protein + Stearoyl-CoA (n-C18:0CoA) in the cytosol. stearyl-ACP[acyl-carrier-protein] transferase (EC 2.3.1.180), encoded by YS7_RS0102535.
- CoA + Myristoyl-ACP (n-C14:0ACP) ⇌ acyl carrier protein + Tetradecanoyl-CoA (n-C14:0CoA) in the cytosol. tetradecanoyl-ACP[acyl-carrier-protein] transferase (EC 2.3.1.180), encoded by YS7_RS0102535.
- 1-tetradecanoyl-sn-glycerol 3-phosphate + Tetradecanoyl-CoA (n-C14:0CoA) → CoA + 1,2-ditetradecanoyl-sn-glycerol 3-phosphate in the cytosol. myristoyl-1-acylglycerol-3-phosphate O-acyltransferase (EC 2.3.1.51), encoded by YS7_RS0109310.
- CTP + H+ + 1,2-ditetradecanoyl-sn-glycerol 3-phosphate → CDP-1,2-ditetradecanoylglycerol + Diphosphate in the cytosol. CDP-diacylglycerol synthetase (n-C14:0) (EC 2.7.7.41), encoded by YS7_RS0120300.
- CDP-1,2-ditetradecanoylglycerol + H2O → CMP + 2 H+ + 1,2-ditetradecanoyl-sn-glycerol 3-phosphate in the cytosol. CDP-Diacylglycerol pyrophostatase (n-C14:0) (EC 3.6.1.26), encoded by YS7_RS0116705.
- CDP-1,2-ditetradecanoylglycerol + Glycerol 3-phosphate → CMP + H+ + Phosphatidylglycerophosphate (ditetradecanoyl, n-C14:0) in the cytosol. Phosphatidylglycerol synthase (n-C14:0) (EC 2.7.8.5), encoded by YS7_RS0113455.
- H2O + Phosphatidylglycerophosphate (ditetradecanoyl, n-C14:0) → Phosphatidylglycerol (ditetradecanoyl, n-C14:0) + phosphate in the cytosol. phosphatidylglycerol phosphate phosphatase (n-C14:0) (EC 3.1.3.27), encoded by YS7_RS0104360 or YS7_RS0118690.
- 2 Phosphatidylglycerol (ditetradecanoyl, n-C14:0) ⇌ cardiolipin (tetratetradecanoyl, n-C14:0) + Glycerol in the cytosol. myristoyl-cardiolipin synthase (EC 2.7.8.-), encoded by YS7_RS0107925 or YS7_RS0118840.
- 2 Phosphatidylglycerol (dihexadecanoyl, n-C16:0) ⇌ cardiolipin (tetrahexadecanoyl, n-C16:0) + Glycerol in the cytosol. palmitoyl-cardiolipin synthase (EC 2.7.8.-), encoded by YS7_RS0107925 or YS7_RS0118840.
- 2 Phosphatidylglycerol (dioctadecanoyl, n-C18:0) ⇌ cardiolipin (tetraoctadecanoyl, n-C18:0) + Glycerol in the cytosol. stearoyl-cardiolipin synthase (EC 2.7.8.-), encoded by YS7_RS0107925 or YS7_RS0118840.
- 2 Phosphatidylglycerol (12-methyl-tetradecanoyl, anteiso-C15) ⇌ cardiolipin (12-methyl-tetradecanoyl, anteiso-C15) + Glycerol in the cytosol. anteisopentadecanoyl-cardiolipin synthase (EC 2.7.8.-), encoded by YS7_RS0118840 or YS7_RS0107925.
- 2 Phosphatidylglycerol (14-methyl-hexadecanoyl, anteiso-C17) ⇌ cardiolipin (14-methyl-hexadecanoyl, anteiso-C17) + Glycerol in the cytosol. anteisoheptadecanoyl-cardiolipin synthase (EC 2.7.8.-), encoded by YS7_RS0107925 or YS7_RS0118840.
- 2 Phosphatidylglycerol (12-methyltridecanoyl, iso-C14) ⇌ cardiolipin (12-methyl-tridecanoyl, iso-C14) + Glycerol in the cytosol. isotetradecanoyl-cardiolipin synthase (EC 2.7.8.-), encoded by YS7_RS0118840 or YS7_RS0107925.
- 2 Phosphatidylglycerol (13-methyltetradecanoyl, iso-C15) ⇌ cardiolipin (13-methyl-tetradecanoyl, iso-C15) + Glycerol in the cytosol. isopentadecanoyl-cardiolipin synthase (EC 2.7.8.-), encoded by YS7_RS0118840 or YS7_RS0107925.
- 2 Phosphatidylglycerol (14-methylpentadecanoyl, iso-C16) ⇌ cardiolipin (14-methyl-pentadecanoyl, iso-C16) + Glycerol in the cytosol. isohexadecanoyl-cardiolipin synthase (EC 2.7.8.-), encoded by YS7_RS0107925 or YS7_RS0118840.
- 2 Phosphatidylglycerol (15-methyl-hexadecanoyl, iso-C17) ⇌ cardiolipin (15-methyl-hexadecanoyl, iso-C17) + Glycerol in the cytosol. isoheptadecanoyl-cardiolipin synthase (EC 2.7.8.-), encoded by YS7_RS0107925 or YS7_RS0118840.
- Glycerol + NAD+ → glycerone + H+ + NADH in the cytosol. Glycerol dehydrogenase (EC 1.1.1.6), encoded by YS7_RS0103485 or YS7_RS0116455 or YS7_RS0106000.
- ATP + Glycerol → ADP + Glycerol 3-phosphate + H+ in the cytosol. Glycerol Kinase (EC 2.7.1.30), encoded by YS7_RS0116595.
- Dodecanoyl-ACP (n-C12:0ACP) + Glycerol 3-phosphate → 1-acyl-sn-glycerol 3-phosphate(2-) + acyl carrier protein in the cytosol. glycerol-3-phosphate acyltransferase (C12:0) (EC 2.3.1.15), encoded by YS7_RS0114440 or (YS7_RS0102545 and YS7_RS0109485).
- 1-acyl-sn-glycerol 3-phosphate(2-) + Dodecanoyl-ACP (n-C12:0ACP) → acyl carrier protein + 1,2-didodecanoyl-sn-glycerol 3-phosphate in the cytosol. 1-tetradecanoyl-sn-glycerol 3-phosphate O-acyltransferase (n-C12:0) (EC 2.3.1.51), encoded by YS7_RS0109310.
- CTP + H+ + 1,2-didodecanoyl-sn-glycerol 3-phosphate → CDP-1,2-didodecanoylglycerol + Diphosphate in the cytosol. CDP-diacylglycerol synthetase (n-C12:0) (EC 2.7.7.41), encoded by YS7_RS0120300.
- CDP-1,2-didodecanoylglycerol + H2O → CMP + 2 H+ + 1,2-didodecanoyl-sn-glycerol 3-phosphate in the cytosol. CDP-Diacylglycerol pyrophostatase (n-C12:0) (EC 3.6.1.26), encoded by YS7_RS0116705.
- CDP-1,2-didodecanoylglycerol + Glycerol 3-phosphate → CMP + H+ + Phosphatidylglycerophosphate (didodecanoyl, n-C12:0) in the cytosol. Phosphatidylglycerol synthase (n-C12:0) (EC 2.7.8.5), encoded by YS7_RS0113455.
- H2O + Phosphatidylglycerophosphate (didodecanoyl, n-C12:0) → Phosphatidylglycerol (didodecanoyl, n-C12:0) + phosphate in the cytosol. phosphatidylglycerol phosphate phosphatase (n-C14:0) (EC 3.1.3.27), encoded by YS7_RS0104360 or YS7_RS0118690.
- CDP-1,2-didodecanoylglycerol + L-serine → CMP + H+ + phosphatidylserine (didodecanoyl, n-C12:0) in the cytosol. Phosphatidylserine syntase (n-C12:0) (EC 2.7.8.8), encoded by YS7_RS0121705.
- H+ + phosphatidylserine (didodecanoyl, n-C12:0) → CO2 + phosphatidylethanolamine (didodecanoyl, n-C12:0) in the cytosol. Phosphatidylserine decarboxylase (n-C12:0) (EC 4.1.1.65), encoded by YS7_RS0113840.
- 1-acyl-sn-glycerol 3-phosphate(2-) + H2O → laurate + Glycerol 3-phosphate + H+ in the cytosol. Lysophospholipase L1 (2-acylglycerophosphotidate, n-C12:0) (EC 3.1.1.5), encoded by YS7_RS0121205.
- Glycerol 3-phosphate + Myristoyl-ACP (n-C14:0ACP) → 1-tetradecanoyl-sn-glycerol 3-phosphate + acyl carrier protein in the cytosol. glycerol-3-phosphate acyltransferase (C14:0) (EC 2.3.1.15), encoded by YS7_RS0114440 or (YS7_RS0109485 and YS7_RS0102545).
- 1-tetradecanoyl-sn-glycerol 3-phosphate + Myristoyl-ACP (n-C14:0ACP) → acyl carrier protein + 1,2-ditetradecanoyl-sn-glycerol 3-phosphate in the cytosol. 1-tetradecanoyl-sn-glycerol 3-phosphate O-acyltransferase (n-C14:0) (EC 2.3.1.51), encoded by YS7_RS0109310.
- 1-tetradecanoyl-sn-glycerol 3-phosphate + H2O → Glycerol 3-phosphate + H+ + tetradecanoate (n-C14:0) in the cytosol. Lysophospholipase L1 (2-acylglycerophosphotidate, n-C14:0) (EC 3.1.1.5), encoded by YS7_RS0121205.
- Glycerol 3-phosphate + cis-tetradec-7-enoyl-[acyl-carrier protein] (n-C14:1) → 1-tetradec-7-enoyl-sn-glycerol 3-phosphate + acyl carrier protein in the cytosol. glycerol-3-phosphate acyltransferase (C14:1) (EC 2.3.1.15), encoded by YS7_RS0114440 or (YS7_RS0102545 and YS7_RS0109485).
- 1-tetradec-7-enoyl-sn-glycerol 3-phosphate + cis-tetradec-7-enoyl-[acyl-carrier protein] (n-C14:1) → acyl carrier protein + 1,2-ditetradec-7-enoyl-sn-glycerol 3-phosphate in the cytosol. 1-tetradec-7-enoyl-sn-glycerol 3-phosphate O-acyltransferase (n-C14:1) (EC 2.3.1.51), encoded by YS7_RS0109310.
- CTP + H+ + 1,2-ditetradec-7-enoyl-sn-glycerol 3-phosphate → CDP-1,2-ditetradec-7-enoylglycerol + Diphosphate in the cytosol. CDP-diacylglycerol synthetase (n-C14:1) (EC 2.7.7.41), encoded by YS7_RS0120300.
- CDP-1,2-ditetradec-7-enoylglycerol + H2O → CMP + 2 H+ + 1,2-ditetradec-7-enoyl-sn-glycerol 3-phosphate in the cytosol. CDP-Diacylglycerol pyrophostatase (n-C14:1) (EC 3.6.1.26), encoded by YS7_RS0116705.
- CDP-1,2-ditetradec-7-enoylglycerol + Glycerol 3-phosphate → CMP + H+ + Phosphatidylglycerophosphate (ditetradec-7-enoyl, n-C14:1) in the cytosol. Phosphatidylglycerol synthase (n-C14:1) (EC 2.7.8.5), encoded by YS7_RS0113455.
- H2O + Phosphatidylglycerophosphate (ditetradec-7-enoyl, n-C14:1) → Phosphatidylglycerol (ditetradec-7-enoyl, n-C14:1) + phosphate in the cytosol. phosphatidylglycerol phosphate phosphatase (n-C14:1) (EC 3.1.3.27), encoded by YS7_RS0104360 or YS7_RS0118690.
- CDP-1,2-ditetradec-7-enoylglycerol + L-serine → CMP + H+ + phosphatidylserine (ditetradec-7-enoyl, n-C14:1) in the cytosol. Phosphatidylserine syntase (n-C14:1) (EC 2.7.8.8), encoded by YS7_RS0121705.
- H+ + phosphatidylserine (ditetradec-7-enoyl, n-C14:1) → CO2 + phosphatidylethanolamine (ditetradec-7-enoyl, n-C14:1) in the cytosol. Phosphatidylserine decarboxylase (n-C14:1) (EC 4.1.1.65), encoded by YS7_RS0113840.
- 1-tetradec-7-enoyl-sn-glycerol 3-phosphate + H2O → Glycerol 3-phosphate + H+ + tetradecenoate (n-C14:1) in the cytosol. Lysophospholipase L1 (2-acylglycerophosphotidate, n-C14:1) (EC 3.1.1.5), encoded by YS7_RS0121205.
- Glycerol 3-phosphate + Palmitoyl-ACP (n-C16:0ACP) → 1-hexadecanoyl-sn-glycerol 3-phosphate + acyl carrier protein in the cytosol. glycerol-3-phosphate acyltransferase (C16:0) (EC 2.3.1.15), encoded by YS7_RS0114440 or (YS7_RS0102545 and YS7_RS0109485).
- 1-hexadecanoyl-sn-glycerol 3-phosphate + Palmitoyl-CoA (n-C16:0CoA) → CoA + 1,2-dihexadecanoyl-sn-glycerol 3-phosphate in the cytosol. palmitoyl-1-acylglycerol-3-phosphate O-acyltransferase (EC 2.3.1.51), encoded by YS7_RS0109310.
- CTP + H+ + 1,2-dihexadecanoyl-sn-glycerol 3-phosphate → CDP-1,2-dihexadecanoylglycerol + Diphosphate in the cytosol. CDP-diacylglycerol synthetase (n-C16:0) (EC 2.7.7.41), encoded by YS7_RS0120300.
- CDP-1,2-dihexadecanoylglycerol + H2O → CMP + 2 H+ + 1,2-dihexadecanoyl-sn-glycerol 3-phosphate in the cytosol. CDP-Diacylglycerol pyrophostatase (n-C16:0) (EC 3.6.1.26), encoded by YS7_RS0116705.
- CDP-1,2-dihexadecanoylglycerol + Glycerol 3-phosphate → CMP + H+ + Phosphatidylglycerophosphate (dihexadecanoyl, n-C16:0) in the cytosol. Phosphatidylglycerol synthase (n-C16:0) (EC 2.7.8.5), encoded by YS7_RS0113455.
- H2O + Phosphatidylglycerophosphate (dihexadecanoyl, n-C16:0) → Phosphatidylglycerol (dihexadecanoyl, n-C16:0) + phosphate in the cytosol. phosphatidylglycerol phosphate phosphatase (n-C16:0) (EC 3.1.3.27), encoded by YS7_RS0104360 or YS7_RS0118690.
- CDP-1,2-dihexadecanoylglycerol + L-serine → CMP + H+ + phosphatidylserine (dihexadecanoyl, n-C16:0) in the cytosol. Phosphatidylserine syntase (n-C16:0) (EC 2.7.8.8), encoded by YS7_RS0121705.
- H+ + phosphatidylserine (dihexadecanoyl, n-C16:0) → CO2 + phosphatidylethanolamine (dihexadecanoyl, n-C16:0) in the cytosol. Phosphatidylserine decarboxylase (n-C16:0) (EC 4.1.1.65), encoded by YS7_RS0113840.
- 1-hexadecanoyl-sn-glycerol 3-phosphate + Palmitoyl-ACP (n-C16:0ACP) → acyl carrier protein + 1,2-dihexadecanoyl-sn-glycerol 3-phosphate in the cytosol. 1-hexadecanoyl-sn-glycerol 3-phosphate O-acyltransferase (n-C16:0) (EC 2.3.1.51), encoded by YS7_RS0109310.
- 1-hexadecanoyl-sn-glycerol 3-phosphate + H2O → Glycerol 3-phosphate + H+ + Hexadecanoate (n-C16:0) in the cytosol. Lysophospholipase L1 (2-acylglycerophosphotidate, n-C16:0) (EC 3.1.1.5), encoded by YS7_RS0121205.
- Glycerol 3-phosphate + cis-hexadec-9-enoyl-[acyl-carrier protein] (n-C16:1) → 1-hexadec-9-enoyl-sn-glycerol 3-phosphate + acyl carrier protein in the cytosol. glycerol-3-phosphate acyltransferase (C16:1) (EC 2.3.1.15), encoded by YS7_RS0114440 or (YS7_RS0109485 and YS7_RS0102545).
- 1-hexadec-9-enoyl-sn-glycerol 3-phosphate + cis-hexadec-9-enoyl-[acyl-carrier protein] (n-C16:1) → acyl carrier protein + 1,2-dihexadec-9-enoyl-sn-glycerol 3-phosphate in the cytosol. 1-hexadec-7-enoyl-sn-glycerol 3-phosphate O-acyltransferase (n-C16:1) (EC 2.3.1.51), encoded by YS7_RS0109310.
- CTP + H+ + 1,2-dihexadec-9-enoyl-sn-glycerol 3-phosphate → CDP-1,2-dihexadec-9-enoylglycerol + Diphosphate in the cytosol. CDP-diacylglycerol synthetase (n-C16:1) (EC 2.7.7.41), encoded by YS7_RS0120300.
- CDP-1,2-dihexadec-9-enoylglycerol + H2O → CMP + 2 H+ + 1,2-dihexadec-9-enoyl-sn-glycerol 3-phosphate in the cytosol. CDP-Diacylglycerol pyrophostatase (n-C16:1) (EC 3.6.1.26), encoded by YS7_RS0116705.
- CDP-1,2-dihexadec-9-enoylglycerol + Glycerol 3-phosphate → CMP + H+ + Phosphatidylglycerophosphate (dihexadec-9-enoyl, n-C16:1) in the cytosol. Phosphatidylglycerol synthase (n-C16:1) (EC 2.7.8.5), encoded by YS7_RS0113455.
- H2O + Phosphatidylglycerophosphate (dihexadec-9-enoyl, n-C16:1) → Phosphatidylglycerol (dihexadec-9-enoyl, n-C16:1) + phosphate in the cytosol. phosphatidylglycerol phosphate phosphatase (n-C16:1) (EC 3.1.3.27), encoded by YS7_RS0104360 or YS7_RS0118690.
- CDP-1,2-dihexadec-9-enoylglycerol + L-serine → CMP + H+ + phosphatidylserine (dihexadec-9-enoyl, n-C16:1) in the cytosol. Phosphatidylserine syntase (n-C16:1) (EC 2.7.8.8), encoded by YS7_RS0121705.
- H+ + phosphatidylserine (dihexadec-9-enoyl, n-C16:1) → CO2 + phosphatidylethanolamine (dihexadec-9enoyl, n-C16:1) in the cytosol. Phosphatidylserine decarboxylase (n-C16:1) (EC 4.1.1.65), encoded by YS7_RS0113840.
- 1-hexadec-9-enoyl-sn-glycerol 3-phosphate + H2O → Glycerol 3-phosphate + H+ + Hexadecenoate (n-C16:1) in the cytosol. Lysophospholipase L1 (2-acylglycerophosphotidate, n-C16:1) (EC 3.1.1.5), encoded by YS7_RS0121205.
- Glycerol 3-phosphate + Octadecanoyl-ACP (n-C18:0ACP) → 1-octadecanoyl-sn-glycerol 3-phosphate + acyl carrier protein in the cytosol. glycerol-3-phosphate acyltransferase (C18:0) (EC 2.3.1.15), encoded by YS7_RS0114440 or (YS7_RS0102545 and YS7_RS0109485).
- 1-octadecanoyl-sn-glycerol 3-phosphate + Stearoyl-CoA (n-C18:0CoA) → CoA + 1,2-dioctadecanoyl-sn-glycerol 3-phosphate in the cytosol. stearoyl-1-acylglycerol-3-phosphate O-acyltransferase (EC 2.3.1.51), encoded by YS7_RS0109310.
- CTP + H+ + 1,2-dioctadecanoyl-sn-glycerol 3-phosphate → CDP-1,2-dioctadecanoylglycerol + Diphosphate in the cytosol. CDP-diacylglycerol synthetase (n-C18:0) (EC 2.7.7.41), encoded by YS7_RS0120300.
- CDP-1,2-dioctadecanoylglycerol + H2O → CMP + 2 H+ + 1,2-dioctadecanoyl-sn-glycerol 3-phosphate in the cytosol. CDP-Diacylglycerol pyrophostatase (n-C18:0) (EC 3.6.1.26), encoded by YS7_RS0116705.
- CDP-1,2-dioctadecanoylglycerol + Glycerol 3-phosphate → CMP + H+ + Phosphatidylglycerophosphate (dioctadecanoyl, n-C18:0) in the cytosol. Phosphatidylglycerol synthase (n-C18:0) (EC 2.7.8.5), encoded by YS7_RS0113455.
- H2O + Phosphatidylglycerophosphate (dioctadecanoyl, n-C18:0) → Phosphatidylglycerol (dioctadecanoyl, n-C18:0) + phosphate in the cytosol. phosphatidylglycerol phosphate phosphatase (n-C18:0) (EC 3.1.3.27), encoded by YS7_RS0104360 or YS7_RS0118690.
- CDP-1,2-dioctadecanoylglycerol + L-serine → CMP + H+ + phosphatidylserine (dioctadecanoyl, n-C18:0) in the cytosol. Phosphatidylserine syntase (n-C18:0) (EC 2.7.8.8), encoded by YS7_RS0121705.
- H+ + phosphatidylserine (dioctadecanoyl, n-C18:0) → CO2 + phosphatidylethanolamine (dioctadecanoyl, n-C18:0) in the cytosol. Phosphatidylserine decarboxylase (n-C18:0) (EC 4.1.1.65), encoded by YS7_RS0113840.
- 1-octadecanoyl-sn-glycerol 3-phosphate + Octadecanoyl-ACP (n-C18:0ACP) → acyl carrier protein + 1,2-dioctadecanoyl-sn-glycerol 3-phosphate in the cytosol. 1-octadecanoyl-sn-glycerol 3-phosphate O-acyltransferase (n-C18:0) (EC 2.3.1.51), encoded by YS7_RS0109310.
- 1-octadecanoyl-sn-glycerol 3-phosphate + H2O → Glycerol 3-phosphate + H+ + octadecanoate (n-C18:0) in the cytosol. Lysophospholipase L1 (2-acylglycerophosphotidate, n-C18:0) (EC 3.1.1.5), encoded by YS7_RS0121205.
- Glycerol 3-phosphate + cis-octadec-11-enoyl-[acyl-carrier protein] (n-C18:1) → 1-octadec-11-enoyl-sn-glycerol 3-phosphate + acyl carrier protein in the cytosol. glycerol-3-phosphate acyltransferase (C18:1) (EC 2.3.1.15), encoded by YS7_RS0114440 or (YS7_RS0102545 and YS7_RS0109485).
- 1-octadec-11-enoyl-sn-glycerol 3-phosphate + cis-octadec-11-enoyl-[acyl-carrier protein] (n-C18:1) → acyl carrier protein + 1,2-dioctadec-11-enoyl-sn-glycerol 3-phosphate in the cytosol. 1-octadec-7-enoyl-sn-glycerol 3-phosphate O-acyltransferase (n-C18:1) (EC 2.3.1.51), encoded by YS7_RS0109310.
- CTP + H+ + 1,2-dioctadec-11-enoyl-sn-glycerol 3-phosphate → CDP-1,2-dioctadec-11-enoylglycerol + Diphosphate in the cytosol. CDP-diacylglycerol synthetase (n-C18:1) (EC 2.7.7.41), encoded by YS7_RS0120300.
- CDP-1,2-dioctadec-11-enoylglycerol + H2O → CMP + 2 H+ + 1,2-dioctadec-11-enoyl-sn-glycerol 3-phosphate in the cytosol. CDP-Diacylglycerol pyrophostatase (n-C18:1) (EC 3.6.1.26), encoded by YS7_RS0116705.
- CDP-1,2-dioctadec-11-enoylglycerol + Glycerol 3-phosphate → CMP + H+ + Phosphatidylglycerophosphate (dioctadec-11-enoyl, n-C18:1) in the cytosol. Phosphatidylglycerol synthase (n-C18:1) (EC 2.7.8.5), encoded by YS7_RS0113455.
- H2O + Phosphatidylglycerophosphate (dioctadec-11-enoyl, n-C18:1) → Phosphatidylglycerol (dioctadec-11-enoyl, n-C18:1) + phosphate in the cytosol. phosphatidylglycerol phosphate phosphatase (n-C18:1) (EC 3.1.3.27), encoded by YS7_RS0104360 or YS7_RS0118690.
- CDP-1,2-dioctadec-11-enoylglycerol + L-serine → CMP + H+ + phosphatidylserine (dioctadec-11-enoyl, n-C18:1) in the cytosol. Phosphatidylserine syntase (n-C18:1) (EC 2.7.8.8), encoded by YS7_RS0121705.
- H+ + phosphatidylserine (dioctadec-11-enoyl, n-C18:1) → CO2 + phosphatidylethanolamine (dioctadec-11-enoyl, n-C18:1) in the cytosol. Phosphatidylserine decarboxylase (n-C18:1) (EC 4.1.1.65), encoded by YS7_RS0113840.
- 1-octadec-11-enoyl-sn-glycerol 3-phosphate + H2O → Glycerol 3-phosphate + H+ + octadecenoate (n-C18:1) in the cytosol. Lysophospholipase L1 (2-acylglycerophosphotidate, n-C18:1) (EC 3.1.1.5), encoded by YS7_RS0121205.
- fa4coa,Anteiso-C15:0 CoA Anteisopentadecanoyl-CoA + Glycerol 3-phosphate + H+ → 1-anteisopentadecanoyl-sn-glycerol 3-phosphate (12-methyl-tetradecanoyl, anteiso-C15) + CoA in the cytosol. anteisopentadecanoyl-glycerol-3-phosphate O-acyltransferase (EC 2.3.1.15), encoded by YS7_RS0114440 or (YS7_RS0109485 and YS7_RS0102545).
- 1-anteisopentadecanoyl-sn-glycerol 3-phosphate (12-methyl-tetradecanoyl, anteiso-C15) + fa4coa,Anteiso-C15:0 CoA Anteisopentadecanoyl-CoA → CoA + H+ + 1,2-dianteisopentadecanoyl-sn-glycerol 3-phosphate (12-methyl-tetradecanoyl, anteiso-C15) in the cytosol. anteisopentadecanoyl-1-acylglycerol-3-phosphate O-acyltransferase (EC 2.3.1.51), encoded by YS7_RS0109310.
- CTP + H+ + 1,2-dianteisopentadecanoyl-sn-glycerol 3-phosphate (12-methyl-tetradecanoyl, anteiso-C15) → CDP-1,2-dianteisopentadecanoylglycerol (12-methyl-tetradecanoyl, anteiso-C15) + Diphosphate in the cytosol. anteisopentadecanoyl-phosphatidate cytidylyltransferase (EC 2.7.7.41), encoded by YS7_RS0120300.
- CDP-1,2-dianteisopentadecanoylglycerol (12-methyl-tetradecanoyl, anteiso-C15) + Glycerol 3-phosphate → CMP + H+ + Phosphatidylglycerophosphate (12-methyl-tetradecanoyl, anteiso-C15) in the cytosol. anteisopentadecanoyl-CDPdiacylglycerolsn-glycerol-3-phosphate 3-phosphatidyltransferase (EC 2.7.8.5), encoded by YS7_RS0113455.
- H2O + Phosphatidylglycerophosphate (12-methyl-tetradecanoyl, anteiso-C15) → Phosphatidylglycerol (12-methyl-tetradecanoyl, anteiso-C15) + phosphate in the cytosol. anteisopentadecanoyl-Phosphatidylglycerophosphate phosphohydrolase (EC 3.1.3.27), encoded by YS7_RS0104360 or YS7_RS0118690.
- CDP-1,2-dianteisopentadecanoylglycerol (12-methyl-tetradecanoyl, anteiso-C15) + L-serine → CMP + H+ + Phosphatidylserine (12-methyl-tetradecanoyl, anteiso-C15) in the cytosol. anteisopentadecanoyl-CDPdiacylglycerol-serine O-phosphatidyltransferase (EC 2.7.8.8), encoded by YS7_RS0121705.
- H+ + Phosphatidylserine (12-methyl-tetradecanoyl, anteiso-C15) → CO2 + Phosphatidylethanolamine (12-methyl-tetradecanoyl, anteiso-C15) in the cytosol. anteisopentadecanoyl-phosphatidylserine decarboxylase (EC 4.1.1.65), encoded by YS7_RS0113840.
- fa12coa,Anteiso-C17:0 CoA Anteisoheptadecanoyl-CoA + Glycerol 3-phosphate → 1-anteisoheptadecanoyl-sn-glycerol 3-phosphate (14-methyl-hexadecanoyl, anteiso-C17) + CoA in the cytosol. anteisoheptadecanoyl-glycerol-3-phosphate O-acyltransferase (EC 2.3.1.15), encoded by YS7_RS0114440 or (YS7_RS0102545 and YS7_RS0109485).
- 1-anteisoheptadecanoyl-sn-glycerol 3-phosphate (14-methyl-hexadecanoyl, anteiso-C17) + fa12coa,Anteiso-C17:0 CoA Anteisoheptadecanoyl-CoA → CoA + 1,2-dianteisoheptadecanoyl-sn-glycerol 3-phosphate (14-methyl-hexadecanoyl, anteiso-C17) in the cytosol. anteisoheptadecanoyl-1-acylglycerol-3-phosphate O-acyltransferase (EC 2.3.1.51), encoded by YS7_RS0109310.
- CTP + H+ + 1,2-dianteisoheptadecanoyl-sn-glycerol 3-phosphate (14-methyl-hexadecanoyl, anteiso-C17) → CDP-1,2-dianteisoheptadecanoylglycerol (14-methyl-hexadecanoyl, anteiso-C17) + Diphosphate in the cytosol. anteisoheptadecanoyl-phosphatidate cytidylyltransferase (EC 2.7.7.41), encoded by YS7_RS0120300.